Gut microbiome atlas model msp_1033: Cysteine and methionine metabolism
Organism: [Clostridium] sp. CAG:273 (metagenomic species pangenome msp_1033)
27 reactions.
The model file names no subsystems; reactions are grouped by the subsystem or pathway that their identifiers have in BiGG, VMH, KEGG or MetaCyc, so a group may be only a fragment of its pathway.

- Acetyl-CoA + L-Serine → CoA + O-Acetyl-L-serine in the cytosol. serine O-acetyltransferase (EC 2.3.1.30), no gene assigned.
- H2S + O-Acetyl-L-serine → Acetate + H+ + L-Cysteine in the cytosol. O3-Acetyl-L-serine acetate-lyase (adding hydrogen sulfide) (EC 2.5.1.47, 2.5.1.65, 4.2.99.8), no gene assigned.
- H2O + L-Cysteine → NH3 + Pyruvate + H2S in the cytosol. L-Cysteine L-homocysteine-lyase (deaminating) (EC 4.1.99.1, 4.4.1.1, 4.4.1.8), no gene assigned.
- H2O + L-Cystine ⇌ NH3 + Pyruvate + Thiocysteine in the cytosol. L-Cystine Lysteine-lyase (deaminating) (EC 4.4.1.1, 4.4.1.8), no gene assigned.
- H2S + O-Acetyl-L-homoserine → Acetate + H+ + Homocysteine in the cytosol. O-Acetyl-L-homoserine acetate-lyase (adding methanethiol) (EC 2.5.1.49, 4.2.99.8, 4.2.99.10), no gene assigned.
- 5-Methyltetrahydrofolate + Homocysteine → L-Methionine + Tetrahydrofolate in the cytosol. 5-Methyltetrahydrofolate:L-homocysteine S-methyltransferase (EC 2.1.1.13, 2.1.1.14), no gene assigned.
- H2O + ATP + L-Methionine ⇌ Phosphate + PPi + S-Adenosyl-L-methionine in the cytosol. ATP:L-methione S-adenosyltransferase (EC 2.5.1.6), no gene assigned.
- S-Adenosyl-L-methionine + H+ → CO2 + S-Adenosylmethioninamine in the cytosol. S-Adenosyl-L-methionine carboxy-lyase (EC 4.1.1.50), no gene assigned.
- Putrescine + S-Adenosylmethioninamine → H+ + 5-Methylthioadenosine + Spermidine in the cytosol. S-Adenosylmethioninamine:putrescine 3-aminopropyltransferase (EC 2.5.1.16), no gene assigned.
- Phosphate + H+ + 5-Methylthioadenosine ⇌ Adenine + methylthioribose-1-phosphate in the cytosol. 5'-Methylthioadenosine:orthophosphate (EC 2.4.2.28), no gene assigned.
- H2O + S-Adenosyl-homocysteine ⇌ Adenine + S-Ribosylhomocysteine in the cytosol. S-Adenosyl-L-homocysteine homocysteinylribohydrolase (EC 3.2.2.9), no gene assigned.
- methylthioribose-1-phosphate ⇌ methylthioribulose-1-phosphate in the cytosol. 5-Methylthio-5-deoxy-D-ribose-1-phosphate ketol-isomerase (EC 5.3.1.23), no gene assigned.
- methylthioribulose-1-phosphate → H2O + 2,3-diketo5-methylthio-1-phosphopentane in the cytosol. S-Methyl-5-thio-D-ribulose-1-phosphate hydro-lyase (EC 4.2.1.109), no gene assigned.
- 2,3-diketo5-methylthio-1-phosphopentane ⇌ H+ + 2-Hydroxy-3-keto-5-methylthiopentenyl-1-phosphate in the cytosol. 2,3-diketo-5-methylthiopentyl-1-phosphate enolase (EC 3.1.3.77), no gene assigned.
- H2O + 2-Hydroxy-3-keto-5-methylthiopentenyl-1-phosphate → Phosphate + H+ + 1,2-dihydroxy-3-keto-5-methylthiopentene in the cytosol. 2-hydroxy-3-keto-5-methylthiopentenyl-1-phosphate phophatase (EC 3.1.3.77), no gene assigned.
- O2 + 1,2-dihydroxy-3-keto-5-methylthiopentene → Formate + H+ + 4-methylthio 2-oxobutyrate in the cytosol. 1,2-dihydroxy-5-(methylthio)pent-1-en-3-one:oxygen oxidoreductase (EC 1.13.11.54), no gene assigned.
- L-Glutamate + 4-methylthio 2-oxobutyrate ⇌ 2-Oxoglutarate + L-Methionine in the cytosol. 2-keto-4-methylthiobutyrate transamination (EC 2.6.1.5, 2.6.1.57), no gene assigned.
- 2-Oxoglutarate + L-Cysteine ⇌ L-Glutamate + Mercaptopyruvate in the cytosol. L-Cysteine:2-oxoglutarate aminotransferase (EC 2.6.1.3, 2.6.1.1), no gene assigned.
- 2-Oxoglutarate + L-Cysteate ⇌ L-Glutamate + 3-Sulfopyruvate in the cytosol. L-Cysteate:2-oxoglutarate aminotransferase (EC 2.6.1.1), no gene assigned.
- L-Glutamate + 3-Sulfinopyruvate → 2-Oxoglutarate + 3-Sulfinoalanine in the cytosol. 3-Sulfino-L-alanine:2-oxoglutarate aminotransferase (EC 2.6.1.1), no gene assigned.
- NADH + H+ + Mercaptopyruvate → NAD + 3-Mercaptolactate in the cytosol. 3-Mercaptolactate:NAD+ oxidoreductase (EC 1.1.1.27), no gene assigned.
- S-Adenosyl-L-methionine + DNA cytosine → S-Adenosyl-homocysteine + H+ + DNA 5-methylcytosine in the cytosol. S-Adenosyl-L-methionine:DNA (cytosine-5-)-methyltransferase (EC 2.1.1.37), no gene assigned.
- O2 + L-Cysteine → H+ + 3-Sulfinoalanine in the cytosol. L-Cysteine:oxygen oxidoreductase (EC 1.13.11.20), no gene assigned.
- Acetyl-CoA + L-Homoserine → CoA + O-Acetyl-L-homoserine in the cytosol. Acetyl-CoA:L-homoserine O-acetyltransferase (EC 2.3.1.31), no gene assigned.
- H2S2O3 + O-Acetyl-L-homoserine + trdrd → Acetate + Sulfite + Homocysteine + trdox in the cytosol. O-Acetyl-L-homoserine acetate-lyase (adding methanethiol) (EC 2.5.1.49), no gene assigned.
- Succinyl-CoA + L-Homoserine → CoA + O-Succinyl-L-homoserine in the cytosol. Succinyl-CoA:L-homoserine O-succinyltransferase (EC 2.3.1.46), no gene assigned.
- H2O + L-Cysteate → NH3 + Pyruvate + Sulfite in the cytosol. L-cysteate bisulfite-lyase (deaminating) (EC 4.4.1.25), no gene assigned.